Squalene and cholesterol synthesis in Streptococcus agalactiae GB00084
Subsystem of AGORA2 Streptococcus agalactiae GB00084, a genome-scale metabolic model of Streptococcus agalactiae GB00084, version 2.01. It holds 7 reactions and 14 genes.

- Farnesyl diphosphate <=> alpha-Farnesene + Diphosphate in the cytosol. (2E,6E)-farnesyl-diphosphate diphosphate-lyase(alpha-farnesene-forming), encoded by WP_001269902.1 or SAG0308_RS111245.
- 2 H+ + Hydroxymethylglutaryl-CoA + 2 NADH => CoA + (R)-mevalonate + 2 NAD+ in the cytosol. Hydroxymethylglutaryl CoA reductase (ir) (EC 1.1.1.88), encoded by SAG0308_RS110935. MetaNetX MNXR14942.
- ATP + (R)-mevalonate => (R)-5-phosphonatomevalonate(3-) + ADP + H+ in the cytosol. Mevalonate Kinase (ATP) Cytosol, encoded by (WP_000659719.1 or SAG0308_RS110980) or (SAG0308_RS112645 or WP_000164267.1). MetaNetX MNXR3507.
- (R)-5-phosphonatomevalonate(3-) + ATP => (R)-5-Diphosphomevalonate + ADP in the cytosol. Phosphomevalonate Kinase, Cytosol, encoded by WP_000241520.1 or SAG0308_RS110970. MetaNetX MNXR69766.
- (R)-5-Diphosphomevalonate + ATP => ADP + CO2 + Isopentenyl diphosphate + phosphate in the cytosol. Diphosphomevalonate Decarboxylase, Cytosol, encoded by SAG0308_RS110975 or WP_000348826.1. MetaNetX MNXR68753.
- Isopentenyl diphosphate <=> Dimethylallyl diphosphate in the cytosol. Isopentenyl-Diphosphate D-Isomerase (EC 5.3.3.2), encoded by SAG0308_RS110965. Rhea 23287; KEGG R01123; MetaNetX MNXR100796.
- CoA + H+ + Hydroxymethylglutaryl-CoA <=> Acetoacetyl-CoA + Acetyl-CoA + H2O in the cytosol. Hydroxymethylglutaryl CoA synthase (EC 2.3.3.10), encoded by SAG0308_RS110930 or WP_001244949.1. MetaNetX MNXR100660.